AGORA2 Acinetobacter baumannii AB 909 05: Glycerophospholipid metabolism (part 2 of 2)
Organism: Acinetobacter baumannii AB 909 05
182 reactions and 24 genes.

reaction | equation | compartment | EC | gene rule | PMID
isotetradecanoyl-phosphatidate cytidylyltransferase | CTP + H+ + 1,2-diisotetradecanoyl-sn-glycerol 3-phosphate (12-methyl-tridecanoyl, iso-C14) → CDP-1,2-diisotetradecanoylglycerol (12-methyl-tridecanoyl, iso-C14) + Diphosphate | cytosol | 2.7.7.41 | B767_RS0106965 | -
isotetradecanoyl-CDPdiacylglycerolsn-glycerol-3-phosphate 3-phosphatidyltransferase | CDP-1,2-diisotetradecanoylglycerol (12-methyl-tridecanoyl, iso-C14) + Glycerol 3-phosphate → CMP + H+ + Phosphatidylglycerophosphate (12-methyltridecanoyl, iso-C14) | cytosol | 2.7.8.5 | B767_RS0114880 | -
isotetradecanoyl-Phosphatidylglycerophosphate phosphohydrolase | H2O + Phosphatidylglycerophosphate (12-methyltridecanoyl, iso-C14) → Phosphatidylglycerol (12-methyltridecanoyl, iso-C14) + phosphate | cytosol | 3.1.3.27 | B767_RS0113085 | -
isotetradecanoyl-CDPdiacylglycerol-serine O-phosphatidyltransferase | CDP-1,2-diisotetradecanoylglycerol (12-methyl-tridecanoyl, iso-C14) + L-serine → CMP + H+ + Phosphatidylserine (12-methyl-tridecanoyl, iso-C14) | cytosol | 2.7.8.8 | B767_RS0100350 | -
isotetradecanoyl-phosphatidylserine decarboxylase | H+ + Phosphatidylserine (12-methyl-tridecanoyl, iso-C14) → CO2 + Phosphatidylethanolamine (12-methyl-tridecanoyl, iso-C14) | cytosol | 4.1.1.65 | B767_RS0113025 | -
isopentadecanoyl-glycerol-3-phosphate O-acyltransferase | Glycerol 3-phosphate + H+ + fa3coa,Iso-C15:0 CoA Isopentadecanoyl-CoA → 1-isopentadecanoyl-sn-glycerol 3-phosphate (13-methyl-tetradecanoyl, iso-C15) + CoA | cytosol | 2.3.1.15 | B767_RS0101725 | -
isopentadecanoyl-1-acylglycerol-3-phosphate O-acyltransferase | 1-isopentadecanoyl-sn-glycerol 3-phosphate (13-methyl-tetradecanoyl, iso-C15) + fa3coa,Iso-C15:0 CoA Isopentadecanoyl-CoA → CoA + H+ + 1,2-diisopentadecanoyl-sn-glycerol 3-phosphate (13-methyl-tetradecanoyl, iso-C15) | cytosol | 2.3.1.51 | B767_RS0117630 or B767_RS0112690 | -
isopentadecanoyl-phosphatidate cytidylyltransferase | CTP + H+ + 1,2-diisopentadecanoyl-sn-glycerol 3-phosphate (13-methyl-tetradecanoyl, iso-C15) → CDP-1,2-diisopentadecanoylglycerol (13-methyl-tetradecanoyl, iso-C15) + Diphosphate | cytosol | 2.7.7.41 | B767_RS0106965 | -
isopentadecanoyl-CDPdiacylglycerolsn-glycerol-3-phosphate 3-phosphatidyltransferase | CDP-1,2-diisopentadecanoylglycerol (13-methyl-tetradecanoyl, iso-C15) + Glycerol 3-phosphate → CMP + H+ + Phosphatidylglycerophosphate (13-methyltetradecanoyl, iso-C15) | cytosol | 2.7.8.5 | B767_RS0114880 | -
isopentadecanoyl-Phosphatidylglycerophosphate phosphohydrolase | H2O + Phosphatidylglycerophosphate (13-methyltetradecanoyl, iso-C15) → Phosphatidylglycerol (13-methyltetradecanoyl, iso-C15) + phosphate | cytosol | 3.1.3.27 | B767_RS0113085 | -
isopentadecanoyl-CDPdiacylglycerol-serine O-phosphatidyltransferase | CDP-1,2-diisopentadecanoylglycerol (13-methyl-tetradecanoyl, iso-C15) + L-serine → CMP + H+ + Phosphatidylserine (13-methyl-tetradecanoyl, iso-C15) | cytosol | 2.7.8.8 | B767_RS0100350 | -
isopentadecanoyl-phosphatidylserine decarboxylase | H+ + Phosphatidylserine (13-methyl-tetradecanoyl, iso-C15) → CO2 + Phosphatidylethanolamine (13-methyl-tetradecanoyl, iso-C15) | cytosol | 4.1.1.65 | B767_RS0113025 | -
isohexadecanoyl-glycerol-3-phosphate O-acyltransferase | Glycerol 3-phosphate + H+ + fa6coa,Iso-C16:0 CoA Isohexadecanoyl-CoA → 1-isohexadecanoyl-sn-glycerol 3-phosphate (14-methyl-pentadecanoyl, iso-C16) + CoA | cytosol | 2.3.1.15 | B767_RS0101725 | -
isohexadecanoyl-1-acylglycerol-3-phosphate O-acyltransferase | 1-isohexadecanoyl-sn-glycerol 3-phosphate (14-methyl-pentadecanoyl, iso-C16) + fa6coa,Iso-C16:0 CoA Isohexadecanoyl-CoA → CoA + H+ + 1,2-diisohexadecanoyl-sn-glycerol 3-phosphate (14-methyl-pentadecanoyl, iso-C16) | cytosol | 2.3.1.51 | B767_RS0112690 or B767_RS0117630 | -
isohexadecanoyl-phosphatidate cytidylyltransferase | CTP + H+ + 1,2-diisohexadecanoyl-sn-glycerol 3-phosphate (14-methyl-pentadecanoyl, iso-C16) → CDP-1,2-diisohexadecanoylglycerol (14-methyl-pentadecanoyl, iso-C16) + Diphosphate | cytosol | 2.7.7.41 | B767_RS0106965 | -
isohexadecanoyl-CDPdiacylglycerolsn-glycerol-3-phosphate 3-phosphatidyltransferase | CDP-1,2-diisohexadecanoylglycerol (14-methyl-pentadecanoyl, iso-C16) + Glycerol 3-phosphate → CMP + H+ + Phosphatidylglycerophosphate (14-methylpentadecanoyl, iso-C16) | cytosol | 2.7.8.5 | B767_RS0114880 | -
isohexadecanoyl-Phosphatidylglycerophosphate phosphohydrolase | H2O + Phosphatidylglycerophosphate (14-methylpentadecanoyl, iso-C16) → Phosphatidylglycerol (14-methylpentadecanoyl, iso-C16) + phosphate | cytosol | 3.1.3.27 | B767_RS0113085 | -
isohexadecanoyl-CDPdiacylglycerol-serine O-phosphatidyltransferase | CDP-1,2-diisohexadecanoylglycerol (14-methyl-pentadecanoyl, iso-C16) + L-serine → CMP + H+ + Phosphatidylserine (14-methyl-pentadecanoyl, iso-C16) | cytosol | 2.7.8.8 | B767_RS0100350 | -
isohexadecanoyl-phosphatidylserine decarboxylase | H+ + Phosphatidylserine (14-methyl-pentadecanoyl, iso-C16) → CO2 + Phosphatidylethanolamine (14-methyl-pentadecanoyl, iso-C16) | cytosol | 4.1.1.65 | B767_RS0113025 | -
isoheptadecanoyl-glycerol-3-phosphate O-acyltransferase | Glycerol 3-phosphate + fa11coa, Iso-C17:0 CoA Isoheptadecanoyl-CoA → 1-isoheptadecanoyl-sn-glycerol 3-phosphate (15-methyl-hexadecanoyl, iso-C17) + CoA | cytosol | 2.3.1.15 | B767_RS0101725 | -
isoheptadecanoyl-1-acylglycerol-3-phosphate O-acyltransferase | 1-isoheptadecanoyl-sn-glycerol 3-phosphate (15-methyl-hexadecanoyl, iso-C17) + fa11coa, Iso-C17:0 CoA Isoheptadecanoyl-CoA → CoA + 1,2-diisoheptadecanoyl-sn-glycerol 3-phosphate (15-methyl-hexadecanoyl, iso-C17) | cytosol | 2.3.1.51 | B767_RS0117630 or B767_RS0112690 | -
isoheptadecanoyl-phosphatidate cytidylyltransferase | CTP + H+ + 1,2-diisoheptadecanoyl-sn-glycerol 3-phosphate (15-methyl-hexadecanoyl, iso-C17) → CDP-1,2-diisoheptadecanoylglycerol (15-methyl-hexadecanoyl, iso-C17) + Diphosphate | cytosol | 2.7.7.41 | B767_RS0106965 | -
isoheptadecanoyl-CDPdiacylglycerolsn-glycerol-3-phosphate 3-phosphatidyltransferase | CDP-1,2-diisoheptadecanoylglycerol (15-methyl-hexadecanoyl, iso-C17) + Glycerol 3-phosphate → CMP + H+ + Phosphatidylglycerophosphate (15-methyl-hexadecanoyl, iso-C17) | cytosol | 2.7.8.5 | B767_RS0114880 | -
isoheptadecanoyl-Phosphatidylglycerophosphate phosphohydrolase | H2O + Phosphatidylglycerophosphate (15-methyl-hexadecanoyl, iso-C17) → Phosphatidylglycerol (15-methyl-hexadecanoyl, iso-C17) + phosphate | cytosol | 3.1.3.27 | B767_RS0113085 | -
isoheptadecanoyl-CDPdiacylglycerol-serine O-phosphatidyltransferase | CDP-1,2-diisoheptadecanoylglycerol (15-methyl-hexadecanoyl, iso-C17) + L-serine → CMP + H+ + Phosphatidylserine (15-methyl-hexadecanoyl, iso-C17) | cytosol | 2.7.8.8 | B767_RS0100350 | -
isoheptadecanoyl-phosphatidylserine decarboxylase | H+ + Phosphatidylserine (15-methyl-hexadecanoyl, iso-C17) → CO2 + Phosphatidylethanolamine (15-methyl-hexadecanoyl, iso-C17) | cytosol | 4.1.1.65 | B767_RS0113025 | -
Glycerol-3-Phosphate Dehydrogenase (NAD) | Glycerol 3-phosphate + NAD+ ⇌ Dihydroxyacetone phosphate + H+ + NADH | cytosol | 1.1.1.94 | B767_RS0108890 | -
Alkaline Phosphatase | Dihydroxyacetone phosphate + H2O → glycerone + phosphate | cytosol | 3.1.3.1 | B767_RS0118910 | -
glycerol-3-phosphate dehydrogenase (NADP) | Glycerol 3-phosphate + NADP+ → Dihydroxyacetone phosphate + H+ + NADPH | cytosol | 1.1.1.94 | B767_RS0108890 | -
glycerol-3-phosphate dehydrogenase (ubiquinone-8) | Glycerol 3-phosphate + Ubiquinone-8 → Dihydroxyacetone phosphate + Ubiquinol-8 | cytosol | 1.1.99.5 | B767_RS0100645 | -
glycerol-3-phosphate dehydrogenase (menaquinone-8) | Glycerol 3-phosphate + Menaquinone 8 → Dihydroxyacetone phosphate + Menaquinol 8 | cytosol | 1.1.99.5 | B767_RS0100645 | -
glycerol-3-phosphate dehydrogenase (demethylmenaquinone-8) | 2-Demethylmenaquinone 8 + Glycerol 3-phosphate → 2-Demethylmenaquinol 8 + Dihydroxyacetone phosphate | cytosol | 1.1.99.5 | B767_RS0100645 | -
glycerol 3 phosphate dehydrogenase FAD irreversible | FAD + Glycerol 3-phosphate → Dihydroxyacetone phosphate + FADH2 | cytosol | - | B767_RS0100645 | -
Phosphatidylserine syntase (n-C14:0) | CDP-1,2-ditetradecanoylglycerol + L-serine → CMP + H+ + phosphatidylserine (ditetradecanoyl, n-C14:0) | cytosol | 2.7.8.8 | B767_RS0100350 | -
Phosphatidylserine decarboxylase (n-C14:0) | H+ + phosphatidylserine (ditetradecanoyl, n-C14:0) → CO2 + phosphatidylethanolamine (ditetradecanoyl, n-C14:0) | cytosol | 4.1.1.65 | B767_RS0113025 | -
6-carboxyhexanoate-CoA ligase | ATP + CoA + Pimelate → AMP + Pimeloyl-CoA + Diphosphate | cytosol | 6.2.1.14 | - | -
diacylglycerol kinase (n-C12:0) | 1,2-Diacyl-sn-glycerol (didodecanoyl, n-C12:0) + ATP → ADP + H+ + 1,2-didodecanoyl-sn-glycerol 3-phosphate | cytosol | 2.7.1.107 | B767_RS0100605 | -
diacylglycerol kinase (n-C14:0) | 1,2-Diacyl-sn-glycerol (ditetradecanoyl, n-C14:0) + ATP → ADP + H+ + 1,2-ditetradecanoyl-sn-glycerol 3-phosphate | cytosol | 2.7.1.107 | B767_RS0100605 | -
diacylglycerol kinase (n-C14:1) | 1,2-Diacyl-sn-glycerol (ditetradec-7-enoyl, n-C14:1) + ATP → ADP + H+ + 1,2-ditetradec-7-enoyl-sn-glycerol 3-phosphate | cytosol | 2.7.1.107 | B767_RS0100605 | -
diacylglycerol kinase (n-C16:0) | 1,2-Diacyl-sn-glycerol (dihexadecanoyl, n-C16:0) + ATP → ADP + H+ + 1,2-dihexadecanoyl-sn-glycerol 3-phosphate | cytosol | 2.7.1.107 | B767_RS0100605 | -
diacylglycerol kinase (n-C16:1) | 1,2-Diacyl-sn-glycerol (dihexadec-9-enoyl, n-C16:1) + ATP → ADP + H+ + 1,2-dihexadec-9-enoyl-sn-glycerol 3-phosphate | cytosol | 2.7.1.107 | B767_RS0100605 | -
diacylglycerol kinase (n-C18:0) | 1,2-Diacyl-sn-glycerol (dioctadecanoyl, n-C18:0) + ATP → ADP + H+ + 1,2-dioctadecanoyl-sn-glycerol 3-phosphate | cytosol | 2.7.1.107 | B767_RS0100605 | -
diacylglycerol kinase (n-C18:1) | 1,2-Diacyl-sn-glycerol (dioctadec-11-enoyl, n-C18:1) + ATP → ADP + H+ + 1,2-dioctadec-11-enoyl-sn-glycerol 3-phosphate | cytosol | 2.7.1.107 | B767_RS0100605 | -
Glycerophosphodiester Phosphodiesterase (Glycerophosphocholine) | sn-Glycero-3-phosphocholine + H2O → Choline + Glycerol 3-phosphate + H+ | cytosol | 3.1.4.2, 3.1.4.46 | B767_RS0112495 or B767_RS0119715 or B767_RS0100595 | -
anteisoheptadecanoyl-Diacylglycerol kinase | 1,2-Dianteisoheptadecanoyl-sn-glycerol + ATP → ADP + H+ + 1,2-dianteisoheptadecanoyl-sn-glycerol 3-phosphate (14-methyl-hexadecanoyl, anteiso-C17) | cytosol | 2.7.1.107 | B767_RS0100605 | -
anteisopentadecanoyl-Diacylglycerol kinase | 1,2-Dianteisopentadecanoyl-sn-glycerol + ATP → ADP + H+ + 1,2-dianteisopentadecanoyl-sn-glycerol 3-phosphate (12-methyl-tetradecanoyl, anteiso-C15) | cytosol | 2.7.1.107 | B767_RS0100605 | -
isoheptadecanoyl-Diacylglycerol kinase | 1,2-Diisoheptadecanoyl-sn-glycerol + ATP → ADP + H+ + 1,2-diisoheptadecanoyl-sn-glycerol 3-phosphate (15-methyl-hexadecanoyl, iso-C17) | cytosol | 2.7.1.107 | B767_RS0100605 | -
isohexadecanoyl-Diacylglycerol kinase | 1,2-Diisohexadecanoyl-sn-glycerol + ATP → ADP + H+ + 1,2-diisohexadecanoyl-sn-glycerol 3-phosphate (14-methyl-pentadecanoyl, iso-C16) | cytosol | 2.7.1.107 | B767_RS0100605 | -
isopentadecanoyl-Diacylglycerol kinase | 1,2-Diisopentadecanoyl-sn-glycerol + ATP → ADP + H+ + 1,2-diisopentadecanoyl-sn-glycerol 3-phosphate (13-methyl-tetradecanoyl, iso-C15) | cytosol | 2.7.1.107 | B767_RS0100605 | -
isotetradecanoyl-Diacylglycerol kinase | 1,2-Diisotetradecanoyl-sn-glycerol + ATP → ADP + H+ + 1,2-diisotetradecanoyl-sn-glycerol 3-phosphate (12-methyl-tridecanoyl, iso-C14) | cytosol | 2.7.1.107 | B767_RS0100605 | -
Lysophospholipase L1 (2-acylglycerophosphoethanolamine, n-C12:0) | 1-Acyl-sn-glycero-3-phosphoethanolamine (n-C12:0) + H2O → laurate + sn-Glycero-3-phosphoethanolamine + H+ | cytosol | 3.1.1.5 | B767_RS0117825 or B767_RS0108635 or B767_RS0118100 or B767_RS0110785 | -
Glycerophosphodiester phosphodiesterase (Glycerophosphoethanolamine) | sn-Glycero-3-phosphoethanolamine + H2O → Ethanolamine + Glycerol 3-phosphate + H+ | cytosol | 3.1.4.46 | B767_RS0119715 or B767_RS0112495 or B767_RS0100595 | -
Lysophospholipase L1 (2-acylglycerophosphoethanolamine, n-C14:0) | 1-Acyl-sn-glycero-3-phosphoethanolamine (n-C14:0) + H2O → sn-Glycero-3-phosphoethanolamine + H+ + tetradecanoate (n-C14:0) | cytosol | 3.1.1.5 | B767_RS0118100 or B767_RS0117825 or B767_RS0108635 or B767_RS0110785 | -
Lysophospholipase L1 (2-acylglycerophosphoethanolamine, n-C14:1) | 1-Acyl-sn-glycero-3-phosphoethanolamine (n-C14:1) + H2O → sn-Glycero-3-phosphoethanolamine + H+ + tetradecenoate (n-C14:1) | cytosol | 3.1.1.5 | B767_RS0110785 or B767_RS0118100 or B767_RS0117825 or B767_RS0108635 | -
Lysophospholipase L1 (2-acylglycerophosphoethanolamine, n-C16:0) | 1-Acyl-sn-glycero-3-phosphoethanolamine (n-C16:0) + H2O → sn-Glycero-3-phosphoethanolamine + H+ + Hexadecanoate (n-C16:0) | cytosol | 3.1.1.5 | B767_RS0118100 or B767_RS0108635 or B767_RS0117825 or B767_RS0110785 | -
Lysophospholipase L1 (2-acylglycerophosphoethanolamine, n-C16:1) | 1-Acyl-sn-glycero-3-phosphoethanolamine (n-C16:1) + H2O → sn-Glycero-3-phosphoethanolamine + H+ + Hexadecenoate (n-C16:1) | cytosol | 3.1.1.5 | B767_RS0108635 or B767_RS0117825 or B767_RS0118100 or B767_RS0110785 | -
Lysophospholipase L1 (2-acylglycerophosphoethanolamine, n-C18:0) | 1-Acyl-sn-glycero-3-phosphoethanolamine (n-C18:0) + H2O → sn-Glycero-3-phosphoethanolamine + H+ + octadecanoate (n-C18:0) | cytosol | 3.1.1.5 | B767_RS0110785 or B767_RS0117825 or B767_RS0108635 or B767_RS0118100 | -
Lysophospholipase L1 (2-acylglycerophosphoethanolamine, n-C18:1) | 1-Acyl-sn-glycero-3-phosphoethanolamine (n-C18:1) + H2O → sn-Glycero-3-phosphoethanolamine + H+ + octadecenoate (n-C18:1) | cytosol | 3.1.1.5 | B767_RS0118100 or B767_RS0117825 or B767_RS0108635 or B767_RS0110785 | -
Lysophospholipase L1 (2-acylglycerophosphoglycerol, n-C12:0) | 1-Acyl-sn-glycero-3-phosphoglycerol (n-C12:0) + H2O → laurate + Glycerophosphoglycerol + H+ | cytosol | 3.1.1.5 | B767_RS0110785 or B767_RS0118100 or B767_RS0108635 or B767_RS0117825 | -
Glycerophosphodiester phosphodiesterase (Glycerophosphoglycerol) | Glycerophosphoglycerol + H2O → Glycerol 3-phosphate + Glycerol + H+ | cytosol | 3.1.4.46 | B767_RS0119715 or B767_RS0112495 or B767_RS0100595 | -
Lysophospholipase L1 (2-acylglycerophosphoglycerol, n-C14:0) | 1-Acyl-sn-glycero-3-phosphoglycerol (n-C14:0) + H2O → Glycerophosphoglycerol + H+ + tetradecanoate (n-C14:0) | cytosol | 3.1.1.5 | B767_RS0118100 or B767_RS0117825 or B767_RS0108635 or B767_RS0110785 | -
Lysophospholipase L1 (2-acylglycerophosphoglycerol, n-C14:1) | 1-Acyl-sn-glycero-3-phosphoglycerol (n-C14:1) + H2O → Glycerophosphoglycerol + H+ + tetradecenoate (n-C14:1) | cytosol | 3.1.1.5 | B767_RS0110785 or B767_RS0108635 or B767_RS0117825 or B767_RS0118100 | -
Lysophospholipase L1 (2-acylglycerophosphoglycerol, n-C16:0) | 1-Acyl-sn-glycero-3-phosphoglycerol (n-C16:0) + H2O → Glycerophosphoglycerol + H+ + Hexadecanoate (n-C16:0) | cytosol | 3.1.1.5 | B767_RS0118100 or B767_RS0117825 or B767_RS0108635 or B767_RS0110785 | -
Lysophospholipase L1 (2-acylglycerophosphoglycerol, n-C16:1) | 1-Acyl-sn-glycero-3-phosphoglycerol (n-C16:1) + H2O → Glycerophosphoglycerol + H+ + Hexadecenoate (n-C16:1) | cytosol | 3.1.1.5 | B767_RS0110785 or B767_RS0108635 or B767_RS0117825 or B767_RS0118100 | -
Lysophospholipase L1 (2-acylglycerophosphoglycerol, n-C18:0) | 1-Acyl-sn-glycero-3-phosphoglycerol (n-C18:0) + H2O → Glycerophosphoglycerol + H+ + octadecanoate (n-C18:0) | cytosol | 3.1.1.5 | B767_RS0110785 or B767_RS0117825 or B767_RS0108635 or B767_RS0118100 | -
Lysophospholipase L1 (2-acylglycerophosphoglycerol, n-C18:1) | 1-Acyl-sn-glycero-3-phosphoglycerol (n-C18:1) + H2O → Glycerophosphoglycerol + H+ + octadecenoate (n-C18:1) | cytosol | 3.1.1.5 | B767_RS0118100 or B767_RS0117825 or B767_RS0108635 or B767_RS0110785 | -
Lysophospholipase L2 (2-acylglycerophosphotidate, n-C12:0) | 2-dodecanoyl-sn-glycerol 3-phosphate + H2O → laurate + Glycerol 3-phosphate + 2 H+ | cytosol | 3.1.1.5 | B767_RS0118100 or B767_RS0108635 or B767_RS0117825 or B767_RS0110785 | -
Lysophospholipase L2 (2-acylglycerophosphotidate, n-C14:0) | 2-tetradecanoyl-sn-glycerol 3-phosphate + H2O → Glycerol 3-phosphate + 2 H+ + tetradecanoate (n-C14:0) | cytosol | 3.1.1.5 | B767_RS0118100 or B767_RS0117825 or B767_RS0108635 or B767_RS0110785 | -
Lysophospholipase L2 (2-acylglycerophosphotidate, n-C14:1) | 2-tetradec-7-enoyl-sn-glycerol 3-phosphate + H2O → Glycerol 3-phosphate + 2 H+ + tetradecenoate (n-C14:1) | cytosol | 3.1.1.5 | B767_RS0110785 or B767_RS0108635 or B767_RS0117825 or B767_RS0118100 | -
Lysophospholipase L2 (2-acylglycerophosphotidate, n-C16:0) | 2-hexadecanoyl-sn-glycerol 3-phosphate + H2O → Glycerol 3-phosphate + 2 H+ + Hexadecanoate (n-C16:0) | cytosol | 3.1.1.5 | B767_RS0110785 or B767_RS0108635 or B767_RS0117825 or B767_RS0118100 | -
Lysophospholipase L2 (2-acylglycerophosphotidate, n-C16:1) | 2-hexadec-9-enoyl-sn-glycerol 3-phosphate + H2O → Glycerol 3-phosphate + 2 H+ + Hexadecenoate (n-C16:1) | cytosol | 3.1.1.5 | B767_RS0118100 or B767_RS0117825 or B767_RS0108635 or B767_RS0110785 | -
Lysophospholipase L2 (2-acylglycerophosphotidate, n-C18:0) | 2-octadecanoyl-sn-glycerol 3-phosphate + H2O → Glycerol 3-phosphate + 2 H+ + octadecanoate (n-C18:0) | cytosol | 3.1.1.5 | B767_RS0108635 or B767_RS0117825 or B767_RS0118100 or B767_RS0110785 | -
Lysophospholipase L2 (2-acylglycerophosphotidate, n-C18:1) | 2-octadec-11-enoyl-sn-glycerol 3-phosphate + H2O → Glycerol 3-phosphate + 2 H+ + octadecenoate (n-C18:1) | cytosol | 3.1.1.5 | B767_RS0110785 or B767_RS0108635 or B767_RS0117825 or B767_RS0118100 | -
Lysophospholipase L2 (2-acylglycerophosphoethanolamine, n-C12:0) | 2-Acyl-sn-glycero-3-phosphoethanolamine (n-C12:0) + H2O → laurate + sn-Glycero-3-phosphoethanolamine + H+ | cytosol | 3.1.1.5 | B767_RS0118100 or B767_RS0117825 or B767_RS0108635 or B767_RS0110785 | -
Lysophospholipase L2 (2-acylglycerophosphoethanolamine, n-C14:0) | 2-Acyl-sn-glycero-3-phosphoethanolamine (n-C14:0) + H2O → sn-Glycero-3-phosphoethanolamine + H+ + tetradecanoate (n-C14:0) | cytosol | 3.1.1.5 | B767_RS0110785 or B767_RS0118100 or B767_RS0108635 or B767_RS0117825 | -
Lysophospholipase L2 (2-acylglycerophosphoethanolamine, n-C14:1) | 2-Acyl-sn-glycero-3-phosphoethanolamine (n-C14:1) + H2O → sn-Glycero-3-phosphoethanolamine + H+ + tetradecenoate (n-C14:1) | cytosol | 3.1.1.5 | B767_RS0108635 or B767_RS0117825 or B767_RS0118100 or B767_RS0110785 | -
Lysophospholipase L2 (2-acylglycerophosphoethanolamine, n-C16:0) | 2-Acyl-sn-glycero-3-phosphoethanolamine (n-C16:0) + H2O → sn-Glycero-3-phosphoethanolamine + H+ + Hexadecanoate (n-C16:0) | cytosol | 3.1.1.5 | B767_RS0110785 or B767_RS0118100 or B767_RS0108635 or B767_RS0117825 | -
Lysophospholipase L2 (2-acylglycerophosphoethanolamine, n-C16:1) | 2-Acyl-sn-glycero-3-phosphoethanolamine (n-C16:1) + H2O → sn-Glycero-3-phosphoethanolamine + H+ + Hexadecenoate (n-C16:1) | cytosol | 3.1.1.5 | B767_RS0110785 or B767_RS0117825 or B767_RS0108635 or B767_RS0118100 | -
Lysophospholipase L2 (2-acylglycerophosphoethanolamine, n-C18:0) | 2-Acyl-sn-glycero-3-phosphoethanolamine (n-C18:0) + H2O → sn-Glycero-3-phosphoethanolamine + H+ + octadecanoate (n-C18:0) | cytosol | 3.1.1.5 | B767_RS0110785 or B767_RS0117825 or B767_RS0108635 or B767_RS0118100 | -
Lysophospholipase L2 (2-acylglycerophosphoethanolamine, n-C18:1) | 2-Acyl-sn-glycero-3-phosphoethanolamine (n-C18:1) + H2O → sn-Glycero-3-phosphoethanolamine + H+ + octadecenoate (n-C18:1) | cytosol | 3.1.1.5 | B767_RS0110785 or B767_RS0108635 or B767_RS0117825 or B767_RS0118100 | -
Lysophospholipase L2 (2-acylglycerophosphoglycerol, n-C12:0) | 2-Acyl-sn-glycero-3-phosphoglycerol (n-C12:0) + H2O → laurate + Glycerophosphoglycerol + H+ | cytosol | 3.1.1.5 | B767_RS0110785 or B767_RS0108635 or B767_RS0117825 or B767_RS0118100 | -
Lysophospholipase L2 (2-acylglycerophosphoglycerol, n-C14:0) | 2-Acyl-sn-glycero-3-phosphoglycerol (n-C14:0) + H2O → Glycerophosphoglycerol + H+ + tetradecanoate (n-C14:0) | cytosol | 3.1.1.5 | B767_RS0110785 or B767_RS0118100 or B767_RS0108635 or B767_RS0117825 | -
Lysophospholipase L2 (2-acylglycerophosphoglycerol, n-C14:1) | 2-Acyl-sn-glycero-3-phosphoglycerol (n-C14:1) + H2O → Glycerophosphoglycerol + H+ + tetradecenoate (n-C14:1) | cytosol | 3.1.1.5 | B767_RS0110785 or B767_RS0117825 or B767_RS0108635 or B767_RS0118100 | -
Lysophospholipase L2 (2-acylglycerophosphoglycerol, n-C16:0) | 2-Acyl-sn-glycero-3-phosphoglycerol (n-C16:0) + H2O → Glycerophosphoglycerol + H+ + Hexadecanoate (n-C16:0) | cytosol | 3.1.1.5 | B767_RS0110785 or B767_RS0118100 or B767_RS0108635 or B767_RS0117825 | -
Lysophospholipase L2 (2-acylglycerophosphoglycerol, n-C16:1) | 2-Acyl-sn-glycero-3-phosphoglycerol (n-C16:1) + H2O → Glycerophosphoglycerol + H+ + Hexadecenoate (n-C16:1) | cytosol | 3.1.1.5 | B767_RS0108635 or B767_RS0117825 or B767_RS0118100 or B767_RS0110785 | -
Lysophospholipase L2 (2-acylglycerophosphoglycerol, n-C18:0) | 2-Acyl-sn-glycero-3-phosphoglycerol (n-C18:0) + H2O → Glycerophosphoglycerol + H+ + octadecanoate (n-C18:0) | cytosol | 3.1.1.5 | B767_RS0110785 or B767_RS0108635 or B767_RS0117825 or B767_RS0118100 | -
Lysophospholipase L2 (2-acylglycerophosphoglycerol, n-C18:1) | 2-Acyl-sn-glycero-3-phosphoglycerol (n-C18:1) + H2O → Glycerophosphoglycerol + H+ + octadecenoate (n-C18:1) | cytosol | 3.1.1.5 | B767_RS0110785 or B767_RS0118100 or B767_RS0117825 or B767_RS0108635 | -